Glycine, serine and threonine metabolism in an organism or community that the file does not name
Subsystem of Skeletal Muscle ['T1(81358)'] (ACabbia/tissueModels-distance), a genome-scale metabolic model of an organism or community that the file does not name. It holds 4 reactions and 6 genes.
The model file names no subsystems; reactions are grouped by the subsystem or pathway that their identifiers have in BiGG, VMH, KEGG or MetaCyc, so a group may be only a fragment of its pathway.

- L-serine + (6S)-5,6,7,8-tetrahydrofolate(2-) <=> glycine + water + (6R)-5,10-methylenetetrahydrofolate(2-) in the mitochondrion. glycine hydroxymethyltransferase, reversible, mitochondrial (EC 2.1.2.1), encoded by HGNC:10850 or HGNC:10852.
- glycine + proton + succinyl-CoA(5-) => 5-aminolevulinic acid + carbon dioxide + coenzyme A(4-) in the mitochondrion. 5-aminolevulinate synthase (EC 2.3.1.37), encoded by HGNC:396 or HGNC:397 or HGNC:4188.
- glycine + water + dioxygen => glyoxylate + hydrogen peroxide + ammonium in the peroxisome. glycine oxidase, perixosomal (EC 1.4.3.19, 1.4.3.3), no gene assigned.
- pyruvate + L-serine => L-alanine + 3-hydroxypyruvate in the peroxisome. serine-pyruvate aminotransferase (irreversible), peroxisomal (EC 2.6.1.51), encoded by HGNC:341.